One subsystem of iNJ661 (mtefagh/sparseQFCA.jl), a genome-scale metabolic model of Mycobacterium tuberculosis H37Rv: 6 reactions and 18 genes.
The model file names no subsystems; reactions are grouped by the subsystem or pathway that their identifiers have in BiGG, VMH, KEGG or MetaCyc, so a group may be only a fragment of its pathway.

1. CYANST_copy1
   9.56341 C'-(3-Indolyl)-glycerol 3-phosphate [cytosol] + 21.3746 ATP C10H12N5O13P3 [cytosol] + 6.56532 DUMP C9H11N2O8P [cytosol] + 1.98952e-13 Farnesyl diphosphate [cytosol] + 3.5209 D-Glucose 6-phosphate [cytosol] + 0.00833795 GTP C10H12N5O14P3 [cytosol] + 1.37642 H+ [cytosol] + 1.59162e-12 Isopentenyl diphosphate [cytosol] + 2.13163e-14 5-Phospho-alpha-D-ribose 1-diphosphate [cytosol] + 7.54805e-18 L-Serine [cytosol] + 9.2329e-16 Sulfate [cytosol] + 125.852 Reduced thioredoxin [cytosol] + 4.90566 L-Tryptophan [cytosol] + 3.5209 UDPglucose [cytosol] + 14.801 UMP C9H11N2O9P [cytosol] + 0.00833795 Uridine [cytosol] + 123.902 UTP C9H11N2O15P3 [cytosol] + 2.13163e-14 Xanthine [cytosol] <=> 21.3746 ADP C10H12N5O10P2 [cytosol] + 9.2329e-16 Adenosine 5'-phosphosulfate [cytosol] + 8.51549 DUDP C9H11N2O11P2 [cytosol] + 123.902 DUTP C9H11N2O14P3 [cytosol] + 9.56341 Glyceraldehyde 3-phosphate [cytosol] + 0.00833795 GDP C10H12N5O11P2 [cytosol] + 125.674 H2O [cytosol] + 4.90566 H+ [extracellular space] + 9.56341 Indole [cytosol] + 0.177702 Phosphate [cytosol] + 1.61386e-12 Diphosphate [cytosol] + 125.852 Oxidized thioredoxin [cytosol] + 3.3432 Alpha,alpha'-Trehalose 6-phosphate [cytosol] + 0.177702 Trehalose [cytosol] + 4.90566 L-Tryptophan [extracellular space] + 1.98952e-13 Undecaprenyl diphosphate [cytosol] + 16.38 UDP C9H11N2O12P2 [cytosol] + 2.13163e-14 Xanthosine 5'-phosphate [cytosol]
   Genes: sseB and sseA and nrdZ and nrdF1 and cysD and Rv1286 and otsB1 and otsB2 and otsA and trpB and trpA and trpB and trpA and cmk

2. Formyl coa hydrolase, EC 3.1.2.10
   Formyl-CoA(4-) + 21.1741 Reduced thioredoxin + 21.1741 UDP C9H11N2O12P2 => Coenzyme A + 21.1741 DUDP C9H11N2O11P2 + Formate + 20.1741 H2O + H+ + 21.1741 Oxidized thioredoxin  (cytosol)
   Genes: tesB2 and nrdZ and nrdF1

3. FORMCOAL
   ATP C10H12N5O13P3 + Coenzyme A + Formate <=> AMP C10H12N5O7P + Formyl-CoA(4-) + Diphosphate  (cytosol)

4. FRDO2r, EC 1.18.1.6
   Reduced adrenal ferredoxin + 2 Nicotinamide adenine dinucleotide phosphate <=> Oxidized adrenal ferredoxin + 2 Nicotinamide adenine dinucleotide phosphate - reduced  (cytosol)
   Genes: fprA

5. FRDO3r
   Reduced adrenal ferredoxin + 2 Nicotinamide adenine dinucleotide <=> Oxidized adrenal ferredoxin + 2 Nicotinamide adenine dinucleotide - reduced  (cytosol)
   Genes: fprA

6. CYTBD2
   2.48502 C'-(3-Indolyl)-glycerol 3-phosphate [cytosol] + 17.1665 ATP C10H12N5O13P3 [cytosol] + 6.21725e-14 DUMP C9H11N2O8P [cytosol] + 0.5 Farnesyl diphosphate [cytosol] + 7.19562 D-Glucose 6-phosphate [cytosol] + 0.137819 GTP C10H12N5O14P3 [cytosol] + 4 Isopentenyl diphosphate [cytosol] + Menaquinol 8 [cytosol] + 0.5 O2 [cytosol] + 9.88125 5-Phospho-alpha-D-ribose 1-diphosphate [cytosol] + 7.8364e-19 L-Serine [cytosol] + 0.137819 Sulfate [cytosol] + 17.5703 Reduced thioredoxin [cytosol] + 3.55193e-15 L-Tryptophan [cytosol] + 7.19562 UDPglucose [cytosol] + 17.0286 UMP C9H11N2O9P [cytosol] + 1.69136e-16 Uridine [cytosol] + 16.2143 UTP C9H11N2O15P3 [cytosol] + 9.88125 Xanthine [cytosol] => 17.0286 ADP C10H12N5O10P2 [cytosol] + 0.137819 Adenosine 5'-phosphosulfate [cytosol] + 1.35604 DUDP C9H11N2O11P2 [cytosol] + 16.2143 DUTP C9H11N2O14P3 [cytosol] + 2.48502 Glyceraldehyde 3-phosphate [cytosol] + 0.137819 GDP C10H12N5O11P2 [cytosol] + 18.4325 H2O [cytosol] + 5.19562 H+ [cytosol] + 2 H+ [extracellular space] + 2.48502 Indole [cytosol] + Menaquinone 8 [cytosol] + 0.137819 Phosphate [cytosol] + 14.0191 Diphosphate [cytosol] + 17.5703 Oxidized thioredoxin [cytosol] + 7.19562 Alpha,alpha'-Trehalose 6-phosphate [cytosol] + 5.55112e-17 Trehalose [cytosol] + 3.55271e-15 L-Tryptophan [extracellular space] + 0.5 Undecaprenyl diphosphate [cytosol] + 22.8682 UDP C9H11N2O12P2 [cytosol] + 9.88125 Xanthosine 5'-phosphate [cytosol]
   Genes: cydC and cydD and cydB and cydA and nrdZ and nrdF1 and cysD and Rv1286 and otsB1 and otsB2 and otsA and trpB and trpA and trpB and trpA and cmk

Genes: sseB, sseA, nrdZ, nrdF1, cysD, Rv1286, otsB1, otsB2, otsA, trpB, trpA, cmk, tesB2, fprA, cydC, cydD, cydB, cydA

Subsystem: Redox Metabolism